One subsystem of AGORA2 Acinetobacter baumannii NIPH 24, a genome-scale metabolic model of Acinetobacter baumannii NIPH 24, version 2.01: 56 reactions and 32 genes.

reaction | equation | compartment | EC | gene rule | PMID
Adenylate Kinase | AMP + ATP <-> 2 ADP | cytosol | 2.7.4.3 | 1217646.3.2603_17.peg | -
adenylate kinase (Inorganic triphosphate) | AMP + triphosphate(5-) <-> ADP + Diphosphate | cytosol | 2.7.4.3 | F996_RS18105 | -
Adentylate Kinase (GTP) | AMP + GTP <-> ADP + GDP | cytosol | 2.7.4.10, 2.7.4.4 | 1217646.3.2603_17.peg | -
Adenylate Cyclase | ATP -> 3,5-cyclic AMP(1-) + Diphosphate | cytosol | 4.6.1.1 | (F996_RS14925 or F996_RS10215) or (F996_RS14925 or F996_RS10215) | -
ADPribose Diphosphatase | ADPribose + H2O -> AMP + 2 H+ + alpha-D-Ribose 5-phosphate | cytosol | 3.6.1.13 | F996_RS0103860 or F996_RS21940 | -
Adenylosuccinate Synthase | L-aspartate + GTP + IMP -> N6-(1,2-Dicarboxyethyl)-AMP + GDP + 2 H+ + phosphate | cytosol | 6.3.4.4 | 1217646.3.2435.peg | -
Ap4A hydrolase | P(1),P(4)-bis(5-adenosyl) tetraphosphate(4-) + H2O -> 2 ADP + 2 H+ | cytosol | 3.6.1.41 | F996_RS07680 | -
3, 5-Bisphosphate Nucleotidase | H2O + adenosine 3,5-bismonophosphate(4-) -> AMP + phosphate | cytosol | 3.1.3.7, 3.1.3.97 | F996_RS14975 | -
Cytidylate Kinase (CMP) | ATP + CMP <-> ADP + CDP | cytosol | 2.7.4.14, 2.7.4.25 | F996_RS15095 | -
adenylate kinase (CTP) | AMP + CTP <-> ADP + CDP | cytosol | - | 1217646.3.2603_17.peg | -
Nucleoside-Diphosphate Kinase (ATP:CDP) | ATP + CDP <-> ADP + CTP | cytosol | 2.7.4.6 | F996_RS20705 | -
dCTP deaminase | CTP + H2O + H+ -> Ammonium + UTP | cytosol | 3.5.4.13 | F996_RS19265 | -
CTP Synthase (NH3) | ATP + Ammonium + UTP -> ADP + CTP + 2 H+ + phosphate | cytosol | 6.3.4.2 | F996_RS13210 | -
Nucleoside-Diphosphate Kinase (ATP:UDP) | ATP + UDP <-> ADP + UTP | cytosol | 2.7.4.6 | 1217646.3.3118_16.peg | -
Uridine triphosphate:AMP phosphotransferase | AMP + UTP <-> ADP + UDP | cytosol | 2.7.4.10 | 1217646.3.2603_17.peg | -
Ribonucleoside-Diphosphate Reductase (CDP) | CDP + Reduced thioredoxin -> dCDP + H2O + Oxidized thioredoxin | cytosol | 1.17.4.1 | F996_RS19470 or F996_RS19460 | -
adenylate kinase (dCTP) | AMP + dCTP <-> ADP + dCDP | cytosol | - | 1217646.3.2603_17.peg | -
Cytidylate Kinase (dCMP) | ATP + dCMP <-> ADP + dCDP | cytosol | 2.7.4.13, 2.7.4.14, 2.7.4.25 | F996_RS15095 | -
Nucleoside-Diphosphate Kinase (ATP:dCDP) | ATP + dCDP <-> ADP + dCTP | cytosol | 2.7.4.6 | F996_RS20705 | -
dCTP deaminase | dCTP + H2O + H+ -> dUTP + Ammonium | cytosol | 3.5.4.13 | F996_RS19265 | -
adenylate kinase (dUTP) | AMP + dUTP <-> ADP + dUDP | cytosol | - | 1217646.3.2603_17.peg | -
Nucleoside-Diphosphate Kinase (ATP:dUDP) | ATP + dUDP <-> ADP + dUTP | cytosol | 2.7.4.6 | F996_RS20705 | -
Deoxyguanylate Kinase (dGMP:ATP) | ATP + dGMP <-> ADP + dGDP | cytosol | 2.7.4.12, 2.7.4.13, 2.7.4.8 | F996_RS06800 | -
adenylate kinase (dGTP) | AMP + dGTP <-> ADP + dGDP | cytosol | - | 1217646.3.2603_17.peg | -
Nucleoside-Diphosphate Kinase (ATP:dGDP) | ATP + dGDP <-> ADP + dGTP | cytosol | 2.7.4.6 | F996_RS20705 | -
Deoxyuridine Phosphorylase | Deoxyuridine + phosphate <-> 2-Deoxy-D-ribose 1-phosphate + uracil | cytosol | 2.4.2.1, 2.4.2.2, 2.4.2.3, 2.4.2.4 | F996_RS05580 | -
hypoxanthine dehydrogenase | H2O + Hypoxanthine + NAD+ -> H+ + NADH + Xanthine | cytosol | 1.17.1.4 | F996_RS10975 or F996_RS10970 or F996_RS10970 | -
Purine-Nucleoside Phosphorylase (Xanthosine) | phosphate + xanthosine <-> alpha-D-Ribose 1-phosphate + Xanthine | cytosol | 2.4.2.-, 2.4.2.1 | F996_RS05580 | -
Purine-Nucleoside Phosphorylase (Adenosine) | Adenosine + phosphate <-> Adenine + alpha-D-Ribose 1-phosphate | cytosol | 2.4.2.1 | F996_RS05580 | -
IMP Dehydrogenase | H2O + IMP + NAD+ -> H+ + NADH + Xanthosine 5-phosphate | cytosol | 1.1.1.205 | 1217646.3.3478_19.peg | -
GMP Synthase | ATP + L-glutamine + H2O + Xanthosine 5-phosphate -> AMP + L-glutamate + GMP + 2 H+ + Diphosphate | cytosol | 6.3.5.2 | 1217646.3.163_17.peg | -
Guanylate Kinase (GMP:ATP) | ATP + GMP <-> ADP + GDP | cytosol | 2.7.4.8 | F996_RS06800 | -
guanylate kinase (GMPdATP) | dATP + GMP <-> dADP + GDP | cytosol | 2.7.4.8 | F996_RS06800 | -
adenylate kinase (dATP) | AMP + dATP <-> ADP + dADP | cytosol | - | 1217646.3.2603_17.peg | -
Nucleoside-Diphosphate Kinase (ATP:dADP) | ATP + dADP <-> ADP + dATP | cytosol | 2.7.4.6 | F996_RS20705 | -
ATP:AMP Phosphotransferase Ec:2.7.4.11 | ATP + dAMP(2-) <-> ADP + dADP | cytosol | 2.7.4.11 | F996_RS18105 | -
5-Nucleotidase (GMP) | GMP + H2O -> Guanosine + phosphate | cytosol | 3.1.3.5 | F996_RS14235 | -
5-Nucleotidase (XMP) | H2O + Xanthosine 5-phosphate -> phosphate + xanthosine | cytosol | 3.1.3.5 | F996_RS14235 | -
Nucleoside-Diphosphate Kinase (ATP:GDP) | ATP + GDP <-> ADP + GTP | cytosol | 2.7.4.6 | F996_RS20705 | -
5-Nucleotidase (dAMP) | dAMP(2-) + H2O -> 2-deoxyadenosine + phosphate | cytosol | 3.1.3.5, 3.1.3.89 | F996_RS14235 | -
Deoxyadenosine Deaminase | 2-deoxyadenosine + H2O + H+ -> Deoxyinosine + Ammonium | cytosol | 3.5.4.4 | F996_RS17350 or F996_RS19690 | -
5-Nucleotidase (AMP) | AMP + H2O -> Adenosine + phosphate | cytosol | 3.1.3.5 | F996_RS14235 | -
5-Nucleotidase (dGMP) | dGMP + H2O -> Deoxyguanosine + phosphate | cytosol | 3.1.3.5, 3.1.3.89 | F996_RS14235 | -
guanosine-3,5-bis(diphosphate) 3-diphosphatase | H2O + Guanosine 3,5-bis(diphosphate) -> GDP + Diphosphate | cytosol | 3.1.7.2 | F996_RS06790 or F996_RS20125 | -
Ribonucleoside-Diphosphate Reductase (ADP) | ADP + Reduced thioredoxin -> dADP + H2O + Oxidized thioredoxin | cytosol | 1.17.4.1 | F996_RS19470 or F996_RS19460 | -
Ribonucleoside-Diphosphate Reductase (GDP) | GDP + Reduced thioredoxin -> dGDP + H2O + Oxidized thioredoxin | cytosol | 1.17.4.1 | F996_RS19470 or F996_RS19460 | -
Ribonucleoside-Diphosphate Reductase (UDP) | Reduced thioredoxin + UDP -> dUDP + H2O + Oxidized thioredoxin | cytosol | 1.17.4.1 | F996_RS19470 or F996_RS19460 | -
Sulfate Adenylyltransferase | ATP + H+ + sulfate -> 5-adenylyl sulfate(2-) + Diphosphate | cytosol | 2.7.7.4 | 1217646.3.2625_9.peg or 1217646.3.2626_10.peg | -
Adenylyl-Sulfate Kinase | 5-adenylyl sulfate(2-) + ATP -> ADP + H+ + Phosphoadenosine phosphosulfate | cytosol | 2.7.1.25 | 1217646.3.2625_9.peg | -
Thymidylate Synthase | dUMP + 5,10-Methylenetetrahydrofolate -> 7,8-Dihydrofolate + dTMP | cytosol | 2.1.1.45 | 1217646.3.3158_20.peg | -
DTMP Kinase | ATP + dTMP -> ADP + dTDP | cytosol | 2.7.4.12, 2.7.4.13, 2.7.4.9 | F996_RS17510 or F996_RS09610 | -
adenylate kinase (dTTP) | AMP + dTTP <-> ADP + dTDP | cytosol | - | 1217646.3.2603_17.peg | -
Nucleoside-Diphosphate Kinase (ATP:dTDP) | ATP + dTDP <-> ADP + dTTP | cytosol | 2.7.4.6 | F996_RS20705 | -
UMP Kinase | ATP + UMP <-> ADP + UDP | cytosol | 2.7.4.14, 2.7.4.22, 2.7.4.4 | - | -
ITPcytidine 5-phosphotransferase | Cytidine + ITP(3-) -> CMP + H+ + IDP(3-) | cytosol | 2.7.4.14 | F996_RS15095 | -
Nucleoside-Diphosphate Kinase (ATP:IDP) | ATP + IDP(3-) <-> ADP + ITP(3-) | cytosol | 2.7.4.6 | F996_RS20705 | -

Genes: 1217646.3.2603_17.peg, F996_RS18105, F996_RS14925, F996_RS10215, F996_RS0103860, F996_RS21940, 1217646.3.2625_9.peg, 1217646.3.2435.peg, F996_RS07680, F996_RS14975, F996_RS13210, F996_RS15095, F996_RS17350, F996_RS19690, F996_RS19265, F996_RS06800, F996_RS17510, F996_RS09610, F996_RS05580, 1217646.3.163_17.peg, F996_RS10975, F996_RS10970, 1217646.3.3478_19.peg, F996_RS20705, 1217646.3.3118_16.peg, F996_RS14235, F996_RS06790, F996_RS20125, F996_RS19470, F996_RS19460, 1217646.3.2626_10.peg, 1217646.3.3158_20.peg

Subsystem: Nucleotide interconversion